A KEGG organism pathway
Organism: Lactobacillus amylolyticus (Prokaryotes > Bacteria > Bacilli > Lactobacillus)
The steps and any description are KEGG's general ones. This genome's genes are matched to them by orthology.

## Reaction sequence 1 (genes listed for only part of it)
Step 1: IMP => Xanthosine 5'-phosphate. IMP + NAD+ + H2O <=> Xanthosine 5'-phosphate + NADH + H+ (R01130, EC 1.1.1.205). Catalysed by IMP dehydrogenase: B1745_00930.
Step 2: Xanthosine 5'-phosphate => GMP. ATP + Xanthosine 5'-phosphate + Ammonia <=> AMP + Diphosphate + GMP (R01230, EC 6.3.5.2). Catalysed by GMP synthase (glutamine-hydrolysing): B1745_01125. Alternatively: ATP + Xanthosine 5'-phosphate + L-Glutamine + H2O <=> AMP + Diphosphate + GMP + L-Glutamate (R01231, EC 6.3.5.2). Catalysed by GMP synthase (glutamine-hydrolysing): B1745_01125.
Step 3: GMP <=> GDP. ATP + GMP <=> ADP + GDP (R00332, EC 2.7.4.8). Catalysed by guanylate kinase: B1745_02655, B1745_06415.
Step 4: GDP <=> GTP. Reaction R00330. No gene is listed for this step.

## Reaction sequence 2 (genes listed for only part of it)
Step 1: IMP => N6-(1,2-Dicarboxyethyl)-AMP. GTP + IMP + L-Aspartate <=> GDP + Orthophosphate + N6-(1,2-Dicarboxyethyl)-AMP (R01135, EC 6.3.4.4). Catalysed by adenylosuccinate synthase: B1745_06835.
Step 2: N6-(1,2-Dicarboxyethyl)-AMP => AMP. N6-(1,2-Dicarboxyethyl)-AMP <=> Fumarate + AMP (R01083, EC 4.3.2.2). Catalysed by adenylosuccinate lyase: B1745_06830.
Step 3: AMP <=> ADP. ATP + AMP <=> 2 ADP (R00127, EC 2.7.4.3). Catalysed by adenylate kinase: B1745_01410.
Step 4: ADP <=> ATP. Reaction R00331. No gene is listed for this step.

## Reaction sequence 3 (genes listed for only part of it)
Step 1: UMP <=> UDP. ATP + UMP <=> ADP + UDP (R00158, EC 2.7.4.22). Catalysed by uridylate kinase: B1745_02925.
Step 2: UDP <=> UTP. Reaction R00156. No gene is listed for this step.
Step 3: UTP => CTP. ATP + UTP + Ammonia <=> ADP + Orthophosphate + CTP (R00571, EC 6.3.4.2). Catalysed by CTP synthase: B1745_01100. Alternatively: ATP + UTP + L-Glutamine + H2O <=> ADP + Orthophosphate + CTP + L-Glutamate (R00573, EC 6.3.4.2). Catalysed by CTP synthase: B1745_01100.
Step 4: CTP <=> CDP. Reaction R00570. No gene is listed for this step.

## Reaction sequence 4 (genes listed for only part of it)
Step 1: UDP <=> dUDP. Reaction R02018. No gene is listed for this step.
Step 2: dUDP <=> dUTP. Reaction R02331. No gene is listed for this step.
Step 3: dUTP => dUMP. dUTP + H2O <=> dUMP + Diphosphate (R02100, EC 3.6.1.23). Catalysed by dUTP diphosphatase: B1745_01525.
Step 4: dUMP => dTMP. dUMP + 5,10-Methylenetetrahydrofolate <=> Dihydrofolate + dTMP (R02101, EC 2.1.1.45). Catalysed by thymidylate synthase: B1745_03110.
Step 5: dTMP => dTDP. ATP + dTMP <=> ADP + dTDP (R02094, EC 2.7.4.9). Catalysed by dTMP kinase: B1745_01680.
Step 6: dTDP <=> dTTP. Reaction R02093. No gene is listed for this step.

## Further reactions
- Adenosine => Inosine. Adenosine + H2O <=> Inosine + Ammonia (R01560, EC 3.5.4.4). Catalysed by adenosine deaminase: B1745_03555.
- Adenine <=> AMP. AMP + Diphosphate <=> Adenine + 5-Phospho-alpha-D-ribose 1-diphosphate (R00190, EC 2.4.2.7). Catalysed by adenine phosphoribosyltransferase: B1745_03040.
- Hypoxanthine => IMP. IMP + Diphosphate <=> Hypoxanthine + 5-Phospho-alpha-D-ribose 1-diphosphate (R01132, EC 2.4.2.8). Catalysed by hypoxanthine phosphoribosyltransferase: B1745_05085, B1745_05265.
- GMP => IMP. IMP + Ammonia + NADP+ <=> GMP + NADPH + H+ (R01134, EC 1.7.1.7). Catalysed by GMP reductase: B1745_06840.
- Deoxyguanosine => dGMP. ATP + Deoxyguanosine <=> ADP + dGMP (R01967, EC 2.7.1.113). Catalysed by deoxyguanosine kinase: B1745_07145.
- Guanine => GMP. GMP + Diphosphate <=> Guanine + 5-Phospho-alpha-D-ribose 1-diphosphate (R01229, EC 2.4.2.22, 2.4.2.8). Catalysed by hypoxanthine phosphoribosyltransferase: B1745_05085, B1745_05265; xanthine phosphoribosyltransferase: B1745_01120.
- dGMP <=> dGDP. ATP + dGMP <=> ADP + dGDP (R02090, EC 2.7.4.8). Catalysed by guanylate kinase: B1745_02655, B1745_06415.
- Uracil => UMP. UMP + Diphosphate <=> Uracil + 5-Phospho-alpha-D-ribose 1-diphosphate (R00966, EC 2.4.2.9). Catalysed by uracil phosphoribosyltransferase: B1745_04275; pyrimidine operon attenuation protein / uracil phosphoribosyltransferase: B1745_02520, B1745_05235.
- Uridine => UMP. ATP + Uridine <=> ADP + UMP (R00964, EC 2.7.1.48). Catalysed by uridine kinase: B1745_05205.
- Uridine => UMP. GTP + Uridine <=> GDP + UMP (R00968, EC 2.7.1.48). Catalysed by uridine kinase: B1745_05205.
- Cytidine => CMP. ATP + Cytidine <=> ADP + CMP (R00513, EC 2.7.1.48). Catalysed by uridine kinase: B1745_05205.
- CMP <=> CDP. ATP + CMP <=> ADP + CDP (R00512, EC 2.7.4.25). Catalysed by CMP/dCMP kinase: B1745_03705.
- Cytidine => CMP. GTP + Cytidine <=> GDP + CMP (R00517, EC 2.7.1.48). Catalysed by uridine kinase: B1745_05205.
- dCMP => dUMP. dCMP + H2O <=> dUMP + Ammonia (R01663, EC 3.5.4.12). Catalysed by dCMP deaminase: B1745_01005.
- dUMP => dUDP. ATP + dUMP <=> ADP + dUDP (R02098, EC 2.7.4.9). Catalysed by dTMP kinase: B1745_01680.
- Deoxyuridine => dUMP. ATP + Deoxyuridine <=> ADP + dUMP (R02099, EC 2.7.1.21). Catalysed by thymidine kinase: B1745_04295.
- dCMP <=> dCDP. ATP + dCMP <=> ADP + dCDP (R01665, EC 2.7.4.25). Catalysed by CMP/dCMP kinase: B1745_03705.
- Thymidine => dTMP. ATP + Thymidine <=> ADP + dTMP (R01567, EC 2.7.1.21). Catalysed by thymidine kinase: B1745_04295.
- Xanthine => Xanthosine 5'-phosphate. Xanthosine 5'-phosphate + Diphosphate <=> Xanthine + 5-Phospho-alpha-D-ribose 1-diphosphate (R02142, EC 2.4.2.22, 2.4.2.8). Catalysed by hypoxanthine phosphoribosyltransferase: B1745_05085, B1745_05265; xanthine phosphoribosyltransferase: B1745_01120.
- ATP => dATP. dATP + Thioredoxin disulfide + H2O <=> ATP + Thioredoxin (R02014, EC 1.17.4.2). Catalysed by ribonucleoside-triphosphate reductase (thioredoxin): B1745_00235.
- GTP => dGTP. dGTP + Thioredoxin disulfide + H2O <=> GTP + Thioredoxin (R02020, EC 1.17.4.2). Catalysed by ribonucleoside-triphosphate reductase (thioredoxin): B1745_00235.
- UTP => dUTP. dUTP + Thioredoxin disulfide + H2O <=> UTP + Thioredoxin (R02023, EC 1.17.4.2). Catalysed by ribonucleoside-triphosphate reductase (thioredoxin): B1745_00235.
- CTP => dCTP. dCTP + Thioredoxin disulfide + H2O <=> CTP + Thioredoxin (R02022, EC 1.17.4.2). Catalysed by ribonucleoside-triphosphate reductase (thioredoxin): B1745_00235.
- XTP => Xanthosine 5'-phosphate. XTP + H2O <=> Xanthosine 5'-phosphate + Diphosphate (R02720, EC 3.6.1.66). Catalysed by XTP/dITP diphosphohydrolase: B1745_01880.
- dITP => 2'-Deoxyinosine 5'-phosphate. dITP + H2O <=> 2'-Deoxyinosine 5'-phosphate + Diphosphate (R03531, EC 3.6.1.66). Catalysed by XTP/dITP diphosphohydrolase: B1745_01880.
- dAMP <=> dADP. ATP + dAMP <=> ADP + dADP (R01547, EC 2.7.4.3). Catalysed by adenylate kinase: B1745_01410.
- Deoxyadenosine => dAMP. ATP + Deoxyadenosine <=> ADP + dAMP (R02089, EC 2.7.1.76). Catalysed by deoxyadenosine kinase: B1745_07140.
- Deoxyadenosine => Deoxyinosine. Deoxyadenosine + H2O <=> Deoxyinosine + Ammonia (R02556, EC 3.5.4.4). Catalysed by adenosine deaminase: B1745_03555.

Name of this pathway: Nucleotide metabolism - Lactobacillus amylolyticus
KEGG pathway lamy01232
Class: Pathway map
